A KEGG organism pathway
Organism: Mannheimia haemolytica D171 (Prokaryotes > Bacteria > other Gammaproteobacteria > Mannheimia) (part 1 of 2)
Projected from a reference pathway through KEGG orthologs, so not all of it need apply to this organism.

[Reaction sequence 1]
1) Pyruvate <=> (S)-2-Acetolactate. (S)-2-Acetolactate + CO2 <=> 2 Pyruvate (R00226, EC 2.2.1.6). Catalysed by acetolactate synthase I/II/III large subunit: J450_00725, J450_09590; acetolactate synthase I/III small subunit: ilvH (J450_00720); acetolactate synthase II small subunit: J450_09585.
2) (S)-2-Acetolactate <=> 3-Hydroxy-3-methyl-2-oxobutanoic acid (R05071, EC 1.1.1.86). Catalysed by ketol-acid reductoisomerase: J450_08715.
3) 3-Hydroxy-3-methyl-2-oxobutanoic acid <=> (R)-2,3-Dihydroxy-3-methylbutanoate. (R)-2,3-Dihydroxy-3-methylbutanoate + NADP+ <=> 3-Hydroxy-3-methyl-2-oxobutanoic acid + NADPH + H+ (R04440, EC 1.1.1.86). Catalysed by ketol-acid reductoisomerase: J450_08715.
Alternative to steps 2-3: (S)-2-Acetolactate => (R)-2,3-Dihydroxy-3-methylbutanoate. (R)-2,3-Dihydroxy-3-methylbutanoate + NADP+ <=> (S)-2-Acetolactate + NADPH + H+ (R04439, EC 1.1.1.86). Catalysed by ketol-acid reductoisomerase: J450_08715.
4) (R)-2,3-Dihydroxy-3-methylbutanoate <=> 3-Methyl-2-oxobutanoic acid. (R)-2,3-Dihydroxy-3-methylbutanoate <=> 3-Methyl-2-oxobutanoic acid + H2O (R04441, EC 4.2.1.9). Catalysed by dihydroxy-acid dehydratase: J450_10840.
5) 3-Methyl-2-oxobutanoic acid <=> L-Valine. L-Valine + 2-Oxoglutarate <=> 3-Methyl-2-oxobutanoic acid + L-Glutamate (R01214, EC 2.6.1.42). Catalysed by branched-chain amino acid aminotransferase: J450_03430.
6) New starting compound: 2-Oxobutanoate <=> (S)-2-Aceto-2-hydroxybutanoate. Pyruvate + 2-Oxobutanoate <=> (S)-2-Aceto-2-hydroxybutanoate + CO2 (R08648, EC 2.2.1.6). Catalysed by acetolactate synthase I/II/III large subunit: J450_00725, J450_09590; acetolactate synthase I/III small subunit: ilvH; acetolactate synthase II small subunit: J450_09585.
7) (S)-2-Aceto-2-hydroxybutanoate <=> (R)-3-Hydroxy-3-methyl-2-oxopentanoate (R05069, EC 1.1.1.86). Catalysed by ketol-acid reductoisomerase: J450_08715.
8) (R)-3-Hydroxy-3-methyl-2-oxopentanoate <=> (R)-2,3-Dihydroxy-3-methylpentanoate. (R)-2,3-Dihydroxy-3-methylpentanoate + NADP+ <=> (R)-3-Hydroxy-3-methyl-2-oxopentanoate + NADPH + H+ (R05068, EC 1.1.1.86). Catalysed by ketol-acid reductoisomerase: J450_08715.
9) (R)-2,3-Dihydroxy-3-methylpentanoate <=> (S)-3-Methyl-2-oxopentanoic acid. (R)-2,3-Dihydroxy-3-methylpentanoate <=> (S)-3-Methyl-2-oxopentanoic acid + H2O (R05070, EC 4.2.1.9). Catalysed by dihydroxy-acid dehydratase: J450_10840.
10) (S)-3-Methyl-2-oxopentanoic acid <=> L-Isoleucine. L-Isoleucine + 2-Oxoglutarate <=> (S)-3-Methyl-2-oxopentanoic acid + L-Glutamate (R02199, EC 2.6.1.42). Catalysed by branched-chain amino acid aminotransferase: J450_03430.

[Reaction sequence 2]
1) 5-Phospho-alpha-D-ribose 1-diphosphate <=> 1-(5-Phospho-D-ribosyl)-ATP. 1-(5-Phospho-D-ribosyl)-ATP + Diphosphate <=> ATP + 5-Phospho-alpha-D-ribose 1-diphosphate (R01071, EC 2.4.2.17). Catalysed by ATP phosphoribosyltransferase: hisG (J450_08725).
2) 1-(5-Phospho-D-ribosyl)-ATP <=> Phosphoribosyl-AMP. 1-(5-Phospho-D-ribosyl)-ATP + H2O <=> Phosphoribosyl-AMP + Diphosphate (R04035, EC 3.6.1.31). Catalysed by phosphoribosyl-AMP cyclohydrolase / phosphoribosyl-ATP pyrophosphohydrolase: J450_05265.
3) Phosphoribosyl-AMP <=> 5-(5-Phospho-D-ribosylaminoformimino)-1-(5-phosphoribosyl)-imidazole-4-carboxamide. Phosphoribosyl-AMP + H2O <=> 5-(5-Phospho-D-ribosylaminoformimino)-1-(5-phosphoribosyl)-imidazole-4-carboxamide (R04037, EC 3.5.4.19). Catalysed by phosphoribosyl-AMP cyclohydrolase / phosphoribosyl-ATP pyrophosphohydrolase: J450_05265.
4) 5-(5-Phospho-D-ribosylaminoformimino)-1-(5-phosphoribosyl)-imidazole-4-carboxamide <=> N-(5'-Phospho-D-1'-ribulosylformimino)-5-amino-1-(5''-phospho-D-ribosyl)-4-imidazolecarboxamide (R04640, EC 5.3.1.16). Catalysed by phosphoribosylformimino-5-aminoimidazole carboxamide ribotide isomerase: J450_05280.
5) N-(5'-Phospho-D-1'-ribulosylformimino)-5-amino-1-(5''-phospho-D-ribosyl)-4-imidazolecarboxamide <=> D-erythro-1-(Imidazol-4-yl)glycerol 3-phosphate. N-(5'-Phospho-D-1'-ribulosylformimino)-5-amino-1-(5''-phospho-D-ribosyl)-4-imidazolecarboxamide + L-Glutamine <=> D-erythro-1-(Imidazol-4-yl)glycerol 3-phosphate + 1-(5'-Phosphoribosyl)-5-amino-4-imidazolecarboxamide + L-Glutamate (R04558, EC 4.3.2.10). Catalysed by imidazole glycerol-phosphate synthase subunit HisF: J450_05275; imidazole glycerol-phosphate synthase subunit HisH: J450_05290.
6) D-erythro-1-(Imidazol-4-yl)glycerol 3-phosphate <=> 3-(Imidazol-4-yl)-2-oxopropyl phosphate. D-erythro-1-(Imidazol-4-yl)glycerol 3-phosphate <=> 3-(Imidazol-4-yl)-2-oxopropyl phosphate + H2O (R03457, EC 4.2.1.19). Catalysed by imidazoleglycerol-phosphate dehydratase / histidinol-phosphatase: J450_05300.
7) 3-(Imidazol-4-yl)-2-oxopropyl phosphate <=> L-Histidinol phosphate. L-Histidinol phosphate + 2-Oxoglutarate <=> 3-(Imidazol-4-yl)-2-oxopropyl phosphate + L-Glutamate (R03243, EC 2.6.1.9). Catalysed by histidinol-phosphate aminotransferase: J450_00175, J450_05305.
8) L-Histidinol phosphate <=> L-Histidinol. L-Histidinol phosphate + H2O <=> L-Histidinol + Orthophosphate (R03013, EC 3.1.3.15). Catalysed by imidazoleglycerol-phosphate dehydratase / histidinol-phosphatase: J450_05300.
9) L-Histidinol <=> L-Histidinal. L-Histidinol + NAD+ <=> L-Histidinal + NADH + H+ (R03012, EC 1.1.1.23). Catalysed by histidinol dehydrogenase: hisD (J450_08730).
10) L-Histidinal <=> L-Histidine. L-Histidinal + H2O + NAD+ <=> L-Histidine + NADH + H+ (R01163, EC 1.1.1.23). Catalysed by histidinol dehydrogenase: hisD.

[Reaction sequence 3]
1) L-Glutamate <=> L-Glutamyl-tRNA(Glu). tRNA(Glu) + L-Glutamate + ATP <=> L-Glutamyl-tRNA(Glu) + Diphosphate + AMP (R05578, EC 6.1.1.17). Catalysed by glutamyl-tRNA synthetase: gltX (J450_04925).
2) L-Glutamyl-tRNA(Glu) <=> (S)-4-Amino-5-oxopentanoate. L-Glutamyl-tRNA(Glu) + NADPH + H+ <=> (S)-4-Amino-5-oxopentanoate + tRNA(Glu) + NADP+ (R04109, EC 1.2.1.70). Catalysed by glutamyl-tRNA reductase: hemA (J450_11300).
3) (S)-4-Amino-5-oxopentanoate <=> 5-Aminolevulinate. 5-Aminolevulinate <=> (S)-4-Amino-5-oxopentanoate (R02272, EC 5.4.3.8). Catalysed by glutamate-1-semialdehyde 2,1-aminomutase: J450_06010.
4) 5-Aminolevulinate <=> Porphobilinogen. 2 5-Aminolevulinate <=> Porphobilinogen + 2 H2O (R00036, EC 4.2.1.24). Catalysed by porphobilinogen synthase: J450_05630.
5) Porphobilinogen <=> Hydroxymethylbilane. 4 Porphobilinogen + H2O <=> Hydroxymethylbilane + 4 Ammonia (R00084, EC 2.5.1.61). Catalysed by hydroxymethylbilane synthase: J450_02875.
6) Hydroxymethylbilane <=> Uroporphyrinogen III. Hydroxymethylbilane <=> Uroporphyrinogen III + H2O (R03165, EC 4.2.1.75). Catalysed by uroporphyrinogen-III synthase: J450_02870.
7) Uroporphyrinogen III <=> Coproporphyrinogen III. Uroporphyrinogen III <=> Coproporphyrinogen III + 4 CO2 (R03197, EC 4.1.1.37). Catalysed by uroporphyrinogen decarboxylase: hemE (J450_04770).
8) Coproporphyrinogen III <=> Protoporphyrinogen IX. Coproporphyrinogen III + 2 S-Adenosyl-L-methionine <=> Protoporphyrinogen IX + 2 CO2 + 2 L-Methionine + 2 5'-Deoxyadenosine (R06895, EC 1.3.98.3). Catalysed by oxygen-independent coproporphyrinogen III oxidase: J450_02350.
9) Protoporphyrinogen IX <=> Protoporphyrin. Protoporphyrinogen IX + 3 Quinone <=> Protoporphyrin + 3 Hydroquinone (R09489, EC 1.3.5.3). Catalysed by menaquinone-dependent protoporphyrinogen oxidase: J450_06535.
10) Protoporphyrin <=> Heme. Protoporphyrin + Fe2+ <=> Heme + 2 H+ (R00310, EC 4.98.1.1). Catalysed by protoporphyrin/coproporphyrin ferrochelatase: J450_08900.

[Reaction sequence 4]
1) Chorismate <=> 4-Hydroxybenzoate. 4-Hydroxybenzoate + Pyruvate <=> Chorismate (R01302, EC 4.1.3.40). Catalysed by chorismate lyase: J450_06910.
2) 4-Hydroxybenzoate + all-trans-Polyprenyl diphosphate <=> 4-Hydroxy-3-polyprenylbenzoate. all-trans-Polyprenyl diphosphate + 4-Hydroxybenzoate <=> 4-Hydroxy-3-polyprenylbenzoate + Diphosphate (R05000, EC 2.5.1.39). Catalysed by 4-hydroxybenzoate polyprenyltransferase: ubiA (J450_02115).
3) 4-Hydroxy-3-polyprenylbenzoate <=> 2-Polyprenylphenol. 2-Polyprenylphenol + CO2 <=> 4-Hydroxy-3-polyprenylbenzoate (R04985, EC 4.1.1.98). Catalysed by 4-hydroxy-3-polyprenylbenzoate decarboxylase: J450_04810; flavin prenyltransferase: J450_00370.
4) 2-Polyprenylphenol <=> 2-Polyprenyl-6-hydroxyphenol. 2-Polyprenylphenol + NADPH + H+ + Oxygen <=> 2-Polyprenyl-6-hydroxyphenol + NADP+ + H2O (R08768, EC 1.14.13.240). Catalysed by 2-polyprenylphenol 6-hydroxylase: J450_03725.
5) 2-Polyprenyl-6-hydroxyphenol <=> 2-Polyprenyl-6-methoxyphenol. 2-Polyprenyl-6-hydroxyphenol + S-Adenosyl-L-methionine <=> 2-Polyprenyl-6-methoxyphenol + S-Adenosyl-L-homocysteine (R08769, EC 2.1.1.222). Catalysed by 2-polyprenyl-6-hydroxyphenyl methylase / 3-demethylubiquinone-9 3-methyltransferase: J450_10230.
6) 2-Polyprenyl-6-methoxyphenol <=> 2-Methoxy-6-all-trans-polyprenyl-1,4-benzoquinol. 2-Polyprenyl-6-methoxyphenol + Oxygen <=> 2-Methoxy-6-all-trans-polyprenyl-1,4-benzoquinol + H2O (R12658, EC 1.14.13.-). Catalysed by 2-octaprenyl-6-methoxyphenol hydroxylase: J450_10460.
7) 2-Methoxy-6-all-trans-polyprenyl-1,4-benzoquinol <=> 5-Methoxy-2-methyl-3-(all-trans-polyprenyl)benzene-1,4-diol. S-Adenosyl-L-methionine + 2-Methoxy-6-all-trans-polyprenyl-1,4-benzoquinol <=> S-Adenosyl-L-homocysteine + 5-Methoxy-2-methyl-3-(all-trans-polyprenyl)benzene-1,4-diol (R09737, EC 2.1.1.201). Catalysed by demethylmenaquinone methyltransferase / 2-methoxy-6-polyprenyl-1,4-benzoquinol methylase: ubiE (J450_05665).
8) 5-Methoxy-2-methyl-3-(all-trans-polyprenyl)benzene-1,4-diol <=> 3-Demethylubiquinol. 5-Methoxy-2-methyl-3-(all-trans-polyprenyl)benzene-1,4-diol + Reduced acceptor + Oxygen <=> 3-Demethylubiquinol + Acceptor + H2O (R12067, EC 1.14.99.60). Catalysed by 3-demethoxyubiquinol 3-hydroxylase: ubiF (J450_08270).
9) 3-Demethylubiquinol <=> Ubiquinol. S-Adenosyl-L-methionine + 3-Demethylubiquinol <=> S-Adenosyl-L-homocysteine + Ubiquinol (R12657, EC 2.1.1.64). Catalysed by 2-polyprenyl-6-hydroxyphenyl methylase / 3-demethylubiquinone-9 3-methyltransferase: J450_10230.

[Reaction sequence 5]
1) Phosphoenolpyruvate + D-Erythrose 4-phosphate <=> 2-Dehydro-3-deoxy-D-arabino-heptonate 7-phosphate. Phosphoenolpyruvate + D-Erythrose 4-phosphate + H2O <=> 2-Dehydro-3-deoxy-D-arabino-heptonate 7-phosphate + Orthophosphate (R01826, EC 2.5.1.54). Catalysed by 3-deoxy-7-phosphoheptulonate synthase: J450_00645, J450_03460.
2) 2-Dehydro-3-deoxy-D-arabino-heptonate 7-phosphate <=> 3-Dehydroquinate. 2-Dehydro-3-deoxy-D-arabino-heptonate 7-phosphate <=> 3-Dehydroquinate + Orthophosphate (R03083, EC 4.2.3.4). Catalysed by 3-dehydroquinate synthase: aroB (J450_03315).
3) 3-Dehydroquinate <=> 3-Dehydroshikimate. 3-Dehydroquinate <=> 3-Dehydroshikimate + H2O (R03084, EC 4.2.1.10). Catalysed by 3-dehydroquinate dehydratase II: J450_08240.
4) 3-Dehydroshikimate <=> Shikimate. Shikimate + NADP+ <=> 3-Dehydroshikimate + NADPH + H+ (R02413, EC 1.1.1.25). Catalysed by shikimate dehydrogenase: J450_04355.
5) Shikimate <=> Shikimate 3-phosphate. ATP + Shikimate <=> ADP + Shikimate 3-phosphate (R02412, EC 2.7.1.71). Catalysed by shikimate kinase: aroK (J450_03320).
6) Shikimate 3-phosphate <=> 5-O-(1-Carboxyvinyl)-3-phosphoshikimate. Phosphoenolpyruvate + Shikimate 3-phosphate <=> Orthophosphate + 5-O-(1-Carboxyvinyl)-3-phosphoshikimate (R03460, EC 2.5.1.19). Catalysed by 3-phosphoshikimate 1-carboxyvinyltransferase: J450_00180.
7) 5-O-(1-Carboxyvinyl)-3-phosphoshikimate <=> Chorismate. 5-O-(1-Carboxyvinyl)-3-phosphoshikimate <=> Chorismate + Orthophosphate (R01714, EC 4.2.3.5). Catalysed by chorismate synthase: J450_11915.

[Reaction sequence 6]
1) L-Aspartate <=> 4-Phospho-L-aspartate. ATP + L-Aspartate <=> ADP + 4-Phospho-L-aspartate (R00480, EC 2.7.2.4). Catalysed by aspartate kinase: J450_01095; bifunctional aspartokinase / homoserine dehydrogenase 1: thrA (J450_03215).
2) 4-Phospho-L-aspartate <=> L-Aspartate 4-semialdehyde. L-Aspartate 4-semialdehyde + Orthophosphate + NADP+ <=> 4-Phospho-L-aspartate + NADPH + H+ (R02291, EC 1.2.1.11). Catalysed by aspartate-semialdehyde dehydrogenase: J450_11820.
3) L-Aspartate 4-semialdehyde <=> L-Homoserine. L-Homoserine + NAD+ <=> L-Aspartate 4-semialdehyde + NADH + H+ (R01773, EC 1.1.1.3). Catalysed by bifunctional aspartokinase / homoserine dehydrogenase 1: thrA. Alternatively: L-Homoserine + NADP+ <=> L-Aspartate 4-semialdehyde + NADPH + H+ (R01775, EC 1.1.1.3). Catalysed by bifunctional aspartokinase / homoserine dehydrogenase 1: thrA.
4) L-Homoserine <=> O-Phospho-L-homoserine. ATP + L-Homoserine <=> ADP + O-Phospho-L-homoserine (R01771, EC 2.7.1.39). Catalysed by homoserine kinase: J450_03220.
5) O-Phospho-L-homoserine <=> L-Threonine. O-Phospho-L-homoserine + H2O <=> L-Threonine + Orthophosphate (R01466, EC 4.2.3.1). Catalysed by threonine synthase: J450_08690.

[Reaction sequence 7]
1) 3-Methyl-2-oxobutanoic acid + Acetyl-CoA <=> alpha-Isopropylmalate. alpha-Isopropylmalate + CoA <=> Acetyl-CoA + 3-Methyl-2-oxobutanoic acid + H2O (R01213, EC 2.3.3.13). Catalysed by 2-isopropylmalate synthase: J450_11240.
2) alpha-Isopropylmalate <=> (2R,3S)-3-Isopropylmalate. alpha-Isopropylmalate <=> 2-Isopropylmaleate + H2O (R03968, EC 4.2.1.33). Catalysed by 3-isopropylmalate/(R)-2-methylmalate dehydratase large subunit: J450_09415; 3-isopropylmalate/(R)-2-methylmalate dehydratase small subunit: leuD (J450_09410). Then: (2R,3S)-3-Isopropylmalate <=> 2-Isopropylmaleate + H2O (R04001, EC 4.2.1.33). Catalysed by 3-isopropylmalate/(R)-2-methylmalate dehydratase large subunit: J450_09415; 3-isopropylmalate/(R)-2-methylmalate dehydratase small subunit: leuD.
3) (2R,3S)-3-Isopropylmalate => 4-Methyl-2-oxopentanoate. (2R,3S)-3-Isopropylmalate + NAD+ <=> (2S)-2-Isopropyl-3-oxosuccinate + NADH + H+ (R04426, EC 1.1.1.85). Catalysed by 3-isopropylmalate dehydrogenase: J450_01430. Then: 4-Methyl-2-oxopentanoate + CO2 <=> (2S)-2-Isopropyl-3-oxosuccinate (R01652). Non-enzymatic.

[Reaction sequence 8]
1) L-Serine <=> O-Acetyl-L-serine. L-Serine + Acetyl-CoA <=> O-Acetyl-L-serine + CoA (R00586, EC 2.3.1.30). Catalysed by serine O-acetyltransferase: J450_05390.
2) O-Acetyl-L-serine + Hydrogen sulfide <=> L-Cysteine. O-Acetyl-L-serine + Hydrogen sulfide <=> L-Cysteine + Acetate (R00897, EC 2.5.1.47). Catalysed by cysteine synthase: J450_02965.

[Reaction sequence 9 (genes listed for only part of it)]
1) GTP <=> 2,5-Diamino-6-(5-phospho-D-ribosylamino)pyrimidin-4(3H)-one. GTP + 4 H2O <=> Formate + 2,5-Diamino-6-(5-phospho-D-ribosylamino)pyrimidin-4(3H)-one + 2 Orthophosphate (R00425, EC 3.5.4.25). Catalysed by 3,4-dihydroxy 2-butanone 4-phosphate synthase / GTP cyclohydrolase II: J450_11100.
2) 2,5-Diamino-6-(5-phospho-D-ribosylamino)pyrimidin-4(3H)-one <=> 5-Amino-6-(5'-phosphoribosylamino)uracil. 2,5-Diamino-6-(5-phospho-D-ribosylamino)pyrimidin-4(3H)-one + H2O <=> 5-Amino-6-(5'-phosphoribosylamino)uracil + Ammonia (R03459, EC 3.5.4.26). Catalysed by diaminohydroxyphosphoribosylaminopyrimidine deaminase / 5-amino-6-(5-phosphoribosylamino)uracil reductase: J450_11090.
3) 5-Amino-6-(5'-phosphoribosylamino)uracil <=> 5-Amino-6-(5'-phospho-D-ribitylamino)uracil. 5-Amino-6-(5'-phospho-D-ribitylamino)uracil + NADP+ <=> 5-Amino-6-(5'-phosphoribosylamino)uracil + NADPH + H+ (R03458, EC 1.1.1.193). Catalysed by diaminohydroxyphosphoribosylaminopyrimidine deaminase / 5-amino-6-(5-phosphoribosylamino)uracil reductase: J450_11090.
4) 5-Amino-6-(5'-phospho-D-ribitylamino)uracil <=> 5-Amino-6-(1-D-ribitylamino)uracil. Reaction R07280. No gene is listed for this step.
5) New starting compound: D-Ribulose 5-phosphate <=> L-3,4-Dihydroxybutan-2-one 4-phosphate. D-Ribulose 5-phosphate <=> L-3,4-Dihydroxybutan-2-one 4-phosphate + Formate (R07281, EC 4.1.99.12). Catalysed by 3,4-dihydroxy 2-butanone 4-phosphate synthase / GTP cyclohydrolase II: J450_11100.
6) 5-Amino-6-(1-D-ribitylamino)uracil + L-3,4-Dihydroxybutan-2-one 4-phosphate <=> 6,7-Dimethyl-8-(D-ribityl)lumazine. 5-Amino-6-(1-D-ribitylamino)uracil + L-3,4-Dihydroxybutan-2-one 4-phosphate <=> 6,7-Dimethyl-8-(D-ribityl)lumazine + 2 H2O + Orthophosphate (R04457, EC 2.5.1.78). Catalysed by 6,7-dimethyl-8-ribityllumazine synthase: ribH (J450_11105).
7) 6,7-Dimethyl-8-(D-ribityl)lumazine <=> Riboflavin. 2 6,7-Dimethyl-8-(D-ribityl)lumazine <=> Riboflavin + 5-Amino-6-(1-D-ribitylamino)uracil (R00066, EC 2.5.1.9). Catalysed by riboflavin synthase: J450_11095.
8) Riboflavin <=> FMN. ATP + Riboflavin <=> ADP + FMN (R00549, EC 2.7.1.26). Catalysed by riboflavin kinase / FMN adenylyltransferase: J450_09065.
9) FMN <=> FAD. ATP + FMN <=> Diphosphate + FAD (R00161, EC 2.7.7.2). Catalysed by riboflavin kinase / FMN adenylyltransferase: J450_09065.

[Reaction sequence 10 (genes listed for only part of it)]
1) Chorismate <=> Isochorismate (R01717, EC 5.4.4.2). Catalysed by menaquinone-specific isochorismate synthase: J450_03145.
2) Isochorismate <=> 2-Succinyl-5-enolpyruvyl-6-hydroxy-3-cyclohexene-1-carboxylate. Isochorismate + 2-Oxoglutarate <=> 2-Succinyl-5-enolpyruvyl-6-hydroxy-3-cyclohexene-1-carboxylate + CO2 (R08165, EC 2.2.1.9). Catalysed by 2-succinyl-5-enolpyruvyl-6-hydroxy-3-cyclohexene-1-carboxylate synthase: J450_08285.
3) 2-Succinyl-5-enolpyruvyl-6-hydroxy-3-cyclohexene-1-carboxylate <=> (1R,6R)-6-Hydroxy-2-succinylcyclohexa-2,4-diene-1-carboxylate. Reaction R08166. No gene is listed for this step.
4) (1R,6R)-6-Hydroxy-2-succinylcyclohexa-2,4-diene-1-carboxylate <=> 2-Succinylbenzoate. 2-Succinylbenzoate + H2O <=> (1R,6R)-6-Hydroxy-2-succinylcyclohexa-2,4-diene-1-carboxylate (R04031, EC 4.2.1.113). Catalysed by o-succinylbenzoate synthase: J450_10965.
5) 2-Succinylbenzoate <=> 2-Succinylbenzoyl-CoA. ATP + 2-Succinylbenzoate + CoA <=> AMP + Diphosphate + 2-Succinylbenzoyl-CoA (R04030, EC 6.2.1.26). Catalysed by o-succinylbenzoate---CoA ligase: J450_11925.
6) 2-Succinylbenzoyl-CoA <=> 1,4-Dihydroxy-2-naphthoyl-CoA. 2-Succinylbenzoyl-CoA <=> 1,4-Dihydroxy-2-naphthoyl-CoA + H2O (R07263, EC 4.1.3.36). Catalysed by naphthoate synthase: J450_04965.
7) 1,4-Dihydroxy-2-naphthoyl-CoA <=> 1,4-Dihydroxy-2-naphthoate. 1,4-Dihydroxy-2-naphthoyl-CoA + H2O <=> 1,4-Dihydroxy-2-naphthoate + CoA (R07262, EC 3.1.2.28). Catalysed by 1,4-dihydroxy-2-naphthoyl-CoA hydrolase: J450_06235.
8) 1,4-Dihydroxy-2-naphthoate + all-trans-Polyprenyl diphosphate <=> Demethylmenaquinol. all-trans-Polyprenyl diphosphate + 1,4-Dihydroxy-2-naphthoate <=> Demethylmenaquinol + Diphosphate + CO2 (R10757, EC 2.5.1.74). Catalysed by 1,4-dihydroxy-2-naphthoate polyprenyltransferase: J450_08990.
9) Demethylmenaquinol <=> Menaquinol. Demethylmenaquinol + S-Adenosyl-L-methionine <=> Menaquinol + S-Adenosyl-L-homocysteine (R09736, EC 2.1.1.163). Catalysed by demethylmenaquinone methyltransferase / 2-methoxy-6-polyprenyl-1,4-benzoquinol methylase: ubiE.

[Reaction sequence 11 (genes listed for only part of it)]
1) D-Glyceraldehyde 3-phosphate + Pyruvate <=> 1-Deoxy-D-xylulose 5-phosphate. Pyruvate + D-Glyceraldehyde 3-phosphate <=> 1-Deoxy-D-xylulose 5-phosphate + CO2 (R05636, EC 2.2.1.7). Catalysed by 1-deoxy-D-xylulose-5-phosphate synthase: J450_04235.
2) 1-Deoxy-D-xylulose 5-phosphate <=> 2-C-Methyl-D-erythritol 4-phosphate. 2-C-Methyl-D-erythritol 4-phosphate + NADP+ <=> 1-Deoxy-D-xylulose 5-phosphate + NADPH + H+ (R05688, EC 1.1.1.267). Catalysed by 1-deoxy-D-xylulose-5-phosphate reductoisomerase: J450_11310.
3) 2-C-Methyl-D-erythritol 4-phosphate <=> 4-(Cytidine 5'-diphospho)-2-C-methyl-D-erythritol. 2-C-Methyl-D-erythritol 4-phosphate + CTP <=> 4-(Cytidine 5'-diphospho)-2-C-methyl-D-erythritol + Diphosphate (R05633, EC 2.7.7.60). Catalysed by 2-C-methyl-D-erythritol 4-phosphate cytidylyltransferase: J450_11715.
4) 4-(Cytidine 5'-diphospho)-2-C-methyl-D-erythritol <=> 2-Phospho-4-(cytidine 5'-diphospho)-2-C-methyl-D-erythritol. 4-(Cytidine 5'-diphospho)-2-C-methyl-D-erythritol + ATP <=> 2-Phospho-4-(cytidine 5'-diphospho)-2-C-methyl-D-erythritol + ADP (R05634, EC 2.7.1.148). Catalysed by 4-diphosphocytidyl-2-C-methyl-D-erythritol kinase: ipk (J450_00090).
5) 2-Phospho-4-(cytidine 5'-diphospho)-2-C-methyl-D-erythritol <=> 2-C-Methyl-D-erythritol 2,4-cyclodiphosphate. 2-Phospho-4-(cytidine 5'-diphospho)-2-C-methyl-D-erythritol <=> 2-C-Methyl-D-erythritol 2,4-cyclodiphosphate + CMP (R05637, EC 4.6.1.12). Catalysed by 2-C-methyl-D-erythritol 2,4-cyclodiphosphate synthase: ispF (J450_11720).
6) 2-C-Methyl-D-erythritol 2,4-cyclodiphosphate <=> 1-Hydroxy-2-methyl-2-butenyl 4-diphosphate. 2-C-Methyl-D-erythritol 2,4-cyclodiphosphate + 2 Reduced ferredoxin <=> 1-Hydroxy-2-methyl-2-butenyl 4-diphosphate + H2O + 2 Oxidized ferredoxin (R08689, EC 1.17.7.1). Catalysed by (E)-4-hydroxy-3-methylbut-2-enyl-diphosphate synthase: J450_04500. Alternatively: 1-Hydroxy-2-methyl-2-butenyl 4-diphosphate + H2O + Oxidized flavodoxin <=> 2-C-Methyl-D-erythritol 2,4-cyclodiphosphate + Reduced flavodoxin (R10859, EC 1.17.7.3). Catalysed by (E)-4-hydroxy-3-methylbut-2-enyl-diphosphate synthase: J450_04500.
7) 1-Hydroxy-2-methyl-2-butenyl 4-diphosphate <=> Isopentenyl diphosphate. 1-Hydroxy-2-methyl-2-butenyl 4-diphosphate + 2 Reduced ferredoxin + 2 H+ <=> Isopentenyl diphosphate + 2 Oxidized ferredoxin + H2O (R05884, EC 1.17.7.4). Catalysed by 4-hydroxy-3-methylbut-2-en-1-yl diphosphate reductase: ispH (J450_07870).
8) Isopentenyl diphosphate <=> Dimethylallyl diphosphate. Reaction R01123. No gene is listed for this step.

[Reaction sequence 12 (genes listed for only part of it)]
1) L-Aspartate <=> 4-Phospho-L-aspartate. Reaction R00480 (J450_01095, thrA), as in step 1 of reaction sequence 6.
2) 4-Phospho-L-aspartate <=> L-Aspartate 4-semialdehyde. Reaction R02291 (J450_11820), as in step 2 of reaction sequence 6.
3) L-Aspartate 4-semialdehyde <=> (2S,4S)-4-Hydroxy-2,3,4,5-tetrahydrodipicolinate. L-Aspartate 4-semialdehyde + Pyruvate <=> (2S,4S)-4-Hydroxy-2,3,4,5-tetrahydrodipicolinate + H2O (R10147, EC 4.3.3.7). Catalysed by 4-hydroxy-tetrahydrodipicolinate synthase: J450_10920.
4) (2S,4S)-4-Hydroxy-2,3,4,5-tetrahydrodipicolinate <=> 2,3,4,5-Tetrahydrodipicolinate. 2,3,4,5-Tetrahydrodipicolinate + NAD+ + H2O <=> (2S,4S)-4-Hydroxy-2,3,4,5-tetrahydrodipicolinate + NADH + H+ (R04198, EC 1.17.1.8). Catalysed by 4-hydroxy-tetrahydrodipicolinate reductase: J450_00810. Alternatively: 2,3,4,5-Tetrahydrodipicolinate + NADP+ + H2O <=> (2S,4S)-4-Hydroxy-2,3,4,5-tetrahydrodipicolinate + NADPH + H+ (R04199, EC 1.17.1.8). Catalysed by 4-hydroxy-tetrahydrodipicolinate reductase: J450_00810.
5) 2,3,4,5-Tetrahydrodipicolinate <=> LL-2,6-Diaminoheptanedioate. Reaction R07613. No gene is listed for this step.
6) LL-2,6-Diaminoheptanedioate <=> meso-2,6-Diaminoheptanedioate (R02735, EC 5.1.1.7). Catalysed by diaminopimelate epimerase: dapF (J450_07580).
7) meso-2,6-Diaminoheptanedioate <=> L-Lysine. meso-2,6-Diaminoheptanedioate <=> L-Lysine + CO2 (R00451, EC 4.1.1.20). Catalysed by diaminopimelate decarboxylase: J450_06415.

[Reaction sequence 13 (genes listed for only part of it)]
1) Ammonia <=> L-Glutamine. ATP + L-Glutamate + Ammonia <=> ADP + Orthophosphate + L-Glutamine (R00253, EC 6.3.1.2). Catalysed by glutamine synthetase: glnA (J450_05980).
2) L-Glutamine <=> Carbamoyl phosphate. 2 ATP + L-Glutamine + HCO3- + H2O <=> 2 ADP + Orthophosphate + L-Glutamate + Carbamoyl phosphate (R00575, EC 6.3.5.5). Catalysed by carbamoyl-phosphate synthase large subunit: carB (J450_07155); carbamoyl-phosphate synthase small subunit: J450_07160.
3) Carbamoyl phosphate <=> L-Citrulline. Carbamoyl phosphate + L-Ornithine <=> Orthophosphate + L-Citrulline (R01398, EC 2.1.3.3). Catalysed by ornithine carbamoyltransferase: J450_05110.
4) L-Citrulline <=> N-(L-Arginino)succinate. ATP + L-Citrulline + L-Aspartate <=> AMP + Diphosphate + N-(L-Arginino)succinate (R01954, EC 6.3.4.5). Catalysed by argininosuccinate synthase: J450_12065.
5) N-(L-Arginino)succinate <=> L-Arginine. N-(L-Arginino)succinate <=> Fumarate + L-Arginine (R01086, EC 4.3.2.1). Catalysed by argininosuccinate lyase: J450_04510.
6) L-Arginine <=> CO2 + Ammonia. Reaction R13308. No gene is listed for this step.

[Reaction sequence 14 (genes listed for only part of it)]
1) Chorismate <=> Anthranilate. Chorismate + Ammonia <=> Anthranilate + Pyruvate + H2O (R00985, EC 4.1.3.27). Catalysed by anthranilate synthase component I: J450_09945; anthranilate synthase component II: J450_09940. Alternatively: Chorismate + L-Glutamine <=> Anthranilate + Pyruvate + L-Glutamate (R00986, EC 4.1.3.27). Catalysed by anthranilate synthase component I: J450_09945; anthranilate synthase component II: J450_09940.
2) Anthranilate <=> N-(5-Phospho-D-ribosyl)anthranilate. N-(5-Phospho-D-ribosyl)anthranilate + Diphosphate <=> Anthranilate + 5-Phospho-alpha-D-ribose 1-diphosphate (R01073, EC 2.4.2.18). Catalysed by anthranilate phosphoribosyltransferase: J450_09930.
3) N-(5-Phospho-D-ribosyl)anthranilate <=> 1-(2-Carboxyphenylamino)-1-deoxy-D-ribulose 5-phosphate. Reaction R03509. No gene is listed for this step.
4) 1-(2-Carboxyphenylamino)-1-deoxy-D-ribulose 5-phosphate <=> Indoleglycerol phosphate. Reaction R03508. No gene is listed for this step.
5) Indoleglycerol phosphate <=> L-Tryptophan. L-Serine + Indoleglycerol phosphate <=> L-Tryptophan + D-Glyceraldehyde 3-phosphate + H2O (R02722, EC 4.2.1.20). Catalysed by tryptophan synthase alpha chain: J450_01980; tryptophan synthase beta chain: J450_01985.

[Reaction sequence 15 (genes listed for only part of it)]
1) Acetyl-CoA + Oxaloacetate <=> Citrate. Citrate + CoA <=> Acetyl-CoA + H2O + Oxaloacetate (R00351, EC 2.3.3.1). Catalysed by citrate synthase: gltA (J450_00855).
2) Citrate <=> cis-Aconitate. Citrate <=> cis-Aconitate + H2O (R01325, EC 4.2.1.3). Catalysed by aconitate hydratase 2 / 2-methylisocitrate dehydratase: J450_00845.
3) cis-Aconitate <=> Isocitrate. Isocitrate <=> cis-Aconitate + H2O (R01900, EC 4.2.1.3). Catalysed by aconitate hydratase 2 / 2-methylisocitrate dehydratase: J450_00845.
4) Isocitrate <=> Glyoxylate. Reaction R00479. No gene is listed for this step.
5) Acetyl-CoA + Glyoxylate => (S)-Malate. Reaction R00472 or R00473 then R10612. No gene is listed for this step.
6) (S)-Malate <=> Oxaloacetate. (S)-Malate + NAD+ <=> Oxaloacetate + NADH + H+ (R00342, EC 1.1.1.37). Catalysed by malate dehydrogenase: J450_04395.

[Reaction sequence 16]
1) Chorismate <=> Prephenate (R01715, EC 5.4.99.5). Catalysed by chorismate mutase / prephenate dehydratase: pheA (J450_09760); chorismate mutase / prephenate dehydrogenase: J450_03455.
2) Prephenate <=> Phenylpyruvate. Prephenate <=> Phenylpyruvate + H2O + CO2 (R01373, EC 4.2.1.51). Catalysed by chorismate mutase / prephenate dehydratase: pheA.
3) Phenylpyruvate <=> L-Phenylalanine. L-Phenylalanine + 2-Oxoglutarate <=> Phenylpyruvate + L-Glutamate (R00694, EC 2.6.1.1, 2.6.1.9). Catalysed by aspartate aminotransferase: J450_00940; histidinol-phosphate aminotransferase: J450_00175, J450_05305.

[Reaction sequence 17 (genes listed for only part of it)]
1) D-Glucose 1-phosphate <=> ADP-glucose. ATP + D-Glucose 1-phosphate <=> Diphosphate + ADP-glucose (R00948, EC 2.7.7.27). Catalysed by glucose-1-phosphate adenylyltransferase: J450_11780.
2) ADP-glucose <=> Amylose. ADP-glucose + Amylose <=> ADP + Amylose (R02421, EC 2.4.1.21). Catalysed by starch synthase: glgA (J450_11785).
3) Amylose <=> Starch (R02110, EC 2.4.1.18). Catalysed by 1,4-alpha-glucan branching enzyme: J450_11770.
4) Starch <=> Maltodextrin. Reaction R11261. No gene is listed for this step.
5) Maltodextrin <=> 1-alpha-D-[(1->4)-alpha-D-Glucosyl](n-1)-alpha-D-glucopyranoside. Reaction R01824. No gene is listed for this step.
6) 1-alpha-D-[(1->4)-alpha-D-Glucosyl](n-1)-alpha-D-glucopyranoside <=> alpha,alpha-Trehalose. Reaction R11256. No gene is listed for this step.

[Reaction sequence 18 (genes listed for only part of it)]
1) Dimethylallyl diphosphate + Isopentenyl diphosphate <=> Geranyl diphosphate. Dimethylallyl diphosphate + Isopentenyl diphosphate <=> Diphosphate + Geranyl diphosphate (R01658, EC 2.5.1.1). Catalysed by farnesyl diphosphate synthase: J450_12010.
2) Geranyl diphosphate + Isopentenyl diphosphate <=> trans,trans-Farnesyl diphosphate. Geranyl diphosphate + Isopentenyl diphosphate <=> Diphosphate + trans,trans-Farnesyl diphosphate (R02003, EC 2.5.1.10). Catalysed by farnesyl diphosphate synthase: J450_12010.
3) trans,trans-Farnesyl diphosphate + Isopentenyl diphosphate <=> Geranylgeranyl diphosphate. Reaction R02061. No gene is listed for this step.

[Further reactions]
trans-Anhydromevalonate 5-phosphate <=> Isopentenyl phosphate. trans-Anhydromevalonate 5-phosphate <=> Isopentenyl phosphate + CO2 (R12895, EC 4.1.1.126). Catalysed by flavin prenyltransferase: J450_00370.
2-Phosphoglycolate <=> Glycolate. 2-Phosphoglycolate + H2O <=> Glycolate + Orthophosphate (R01334, EC 3.1.3.18). Catalysed by phosphoglycolate phosphatase: J450_05845.
Hydrogen peroxide <=> Oxygen. 2 Hydrogen peroxide <=> Oxygen + 2 H2O (R00009, EC 1.11.1.6). Catalysed by catalase: J450_05730.
Glycine <=> L-Serine. 5,10-Methylenetetrahydrofolate + Glycine + H2O <=> Tetrahydrofolate + L-Serine (R00945, EC 2.1.2.1). Catalysed by glycine hydroxymethyltransferase: J450_04200.
Hydroxypyruvate <=> D-Glycerate. D-Glycerate + NAD+ <=> Hydroxypyruvate + NADH + H+ (R01388, EC 1.1.1.29). Catalysed by glycerate dehydrogenase: J450_04285.
Glycine <=> Ammonia. Glycine + Tetrahydrofolate + NAD+ <=> 5,10-Methylenetetrahydrofolate + Ammonia + CO2 + NADH + H+ (R01221, EC 1.4.1.27). Catalysed by dihydrolipoyl dehydrogenase: J450_00115.
D-Mannose 6-phosphate <=> D-Mannose 1-phosphate (R01818, EC 5.4.2.8). Catalysed by phosphomannomutase: J450_06970.
Uroporphyrinogen III <=> Precorrin 2. 2 S-Adenosyl-L-methionine + Uroporphyrinogen III <=> 2 S-Adenosyl-L-homocysteine + Precorrin 2 (R03194, EC 2.1.1.107). Catalysed by uroporphyrin-III C-methyltransferase: J450_02865.
Anthraniloyl-CoA <=> 2-Methylquinolin-4-ol. Anthraniloyl-CoA + 2 Malonyl-CoA <=> 2-Methylquinolin-4-ol + 3 CO2 + 3 CoA (R12049, EC 2.3.1.-). Catalysed by acyl carrier protein: acpP (J450_05575).
Indoleglycerol phosphate <=> Indole. Indoleglycerol phosphate <=> Indole + D-Glyceraldehyde 3-phosphate (R02340, EC 4.2.1.20). Catalysed by tryptophan synthase alpha chain: J450_01980; tryptophan synthase beta chain: J450_01985.

This pathway is Biosynthesis of secondary metabolites - Mannheimia haemolytica D171.
KEGG pathway mham01110
Class: Pathway map
